KBase model GCF_001267175.1: Glycine, serine and threonine metabolism
Organism: Thiopseudomonas alkaliphila
19 reactions and 18 genes.
The model file names no subsystems; reactions are grouped by the subsystem or pathway that their identifiers have in BiGG, VMH, KEGG or MetaCyc, so a group may be only a fragment of its pathway.

reaction | equation | compartment | EC | gene rule | PMID
ATP:L-aspartate 4-phosphotransferase | ATP + L-Aspartate ⇌ ADP + 4-Phospho-L-aspartate | cytosol | 2.7.2.4 | AKN87_RS04305 | -
L-Aspartate-4-semialdehyde:NADP+ oxidoreductase (phosphorylating) | NADPH + H+ + 4-Phospho-L-aspartate → NADP + Phosphate + L-Aspartate4-semialdehyde | cytosol | 1.2.1.11 | asd | -
L-Homoserine:NAD+ oxidoreductase | NAD + L-Homoserine ⇌ NADH + H+ + L-Aspartate4-semialdehyde | cytosol | 1.1.1.3 | AKN87_RS04110 | -
L-Homoserine:NADP+ oxidoreductase | NADP + L-Homoserine ⇌ NADPH + H+ + L-Aspartate4-semialdehyde | cytosol | 1.1.1.3 | AKN87_RS04110 | -
ATP:L-homoserine O-phosphotransferase | ATP + L-Homoserine ⇌ ADP + H+ + O-Phospho-L-homoserine | cytosol | 2.7.1.39 | thrH | -
O-phospho-L-homoserine phosphate-lyase (adding water;L-threonine-forming) | H2O + O-Phospho-L-homoserine → Phosphate + L-Threonine | cytosol | 4.2.3.1, 4.2.99.2 | thrC | -
L-threonine ammonia-lyase (2-oxobutanoate-forming) | L-Threonine → NH3 + 2-Oxobutyrate | cytosol | 4.3.1.19 | ilvA | -
O-phospho-L-serine phosphohydrolase | H2O + phosphoserine → Phosphate + L-Serine | cytosol | 3.1.3.3 | serB and AKN87_RS07665 and thrH | -
5,10-Methylenetetrahydrofolate:glycine hydroxymethyltransferase | H2O + Glycine + 5-10-Methylenetetrahydrofolate ⇌ L-Serine + Tetrahydrofolate | cytosol | 2.1.2.1 | glyA and glyA | -
L-serine hydro-lyase [adding 1-C-(indol-3-yl)glycerol 3-phosphate; L-tryptophan and glyceraldehyde-3-phosphate-forming] | L-Serine + Indoleglycerol phosphate → H2O + L-Tryptophan + Glyceraldehyde3-phosphate | cytosol | 4.2.1.20 | trpB and trpA | -
S-aminomethyldihydrolipoylprotein:(6S)-tetrahydrofolate aminomethyltransferase (ammonia-forming) | Tetrahydrofolate + S-Aminomethyldihydrolipoylprotein → NH3 + 5-10-Methylenetetrahydrofolate + Dihydrolipolprotein | cytosol | 2.1.2.10 | gcvT and gcvH | -
dihydrolipoylprotein:NAD+ oxidoreductase | NAD + Dihydrolipolprotein ⇌ NADH + H+ + Lipoylprotein | cytosol | 1.8.1.4 | AKN87_RS02570 or gcvH or gcvH | -
glycine:lipoylprotein oxidoreductase (decarboxylating and acceptor-aminomethylating) | Glycine + H+ + Lipoylprotein → CO2 + S-Aminomethyldihydrolipoylprotein | cytosol | 1.4.4.2 | - | -
choline dehydrogenase | NAD + Choline ⇌ NADH + H+ + Betaine aldehyde | cytosol | 1.1.1.1 | betA | -
p-cumic alcohol:NAD+ oxidoreductase | H2O + NAD + Betaine aldehyde → NADH + 2 H+ + BET | cytosol | 1.2.1.8 | betB | -
p-Cumic alcohol:NADP+ oxidoreductase | H2O + NADP + Betaine aldehyde → NADPH + 2 H+ + BET | cytosol | 1.2.1.8 | betB | -
3-Phosphoserine:2-oxoglutarate aminotransferase | 2-Oxoglutarate + phosphoserine ⇌ L-Glutamate + 3-Phosphonooxypyruvate | cytosol | 2.6.1.52 | serC and serC | -
3-Phospho-D-glycerate:NAD+ 2-oxidoreductase | NAD + 3-Phosphoglycerate ⇌ NADH + H+ + 3-Phosphonooxypyruvate | cytosol | 1.1.1.95 | serA | -
ATP:(R)-glycerate 3-phosphotransferase | ATP + Glycerate → ADP + H+ + 3-Phosphoglycerate | cytosol | 2.7.1.31 | - | -